Metabolic pathways - Bacillus thuringiensis YWC2-8 (part 4 of 4)
KEGG pathway bthy01100
Organism: Bacillus thuringiensis YWC2-8 (Prokaryotes > Bacteria > Bacilli > Bacillus)
Projected from a reference pathway through KEGG orthologs, so not all of it need apply to this organism.
Only part of this genome's gene assignments is listed here.

## Further reactions
* 3-Hydroxyanthranilate <=> Cinnavalininate. 2 3-Hydroxyanthranilate + 4 Oxygen <=> Cinnavalininate + 2 Superoxide + 2 Hydrogen peroxide + 2 H+ (R02670, EC 1.11.1.6). Catalysed by catalase: AQ980_16350, AQ980_24095, AQ980_26010.
* Nicotinate D-ribonucleotide <=> Nicotinate D-ribonucleoside. Nicotinate D-ribonucleotide + H2O <=> Nicotinate D-ribonucleoside + Orthophosphate (R03346, EC 3.1.3.5). Catalysed by 5'-nucleotidase: AQ980_11445.
* Nicotinate D-ribonucleoside <=> Nicotinate. Nicotinate D-ribonucleoside + Orthophosphate <=> Nicotinate + alpha-D-Ribose 1-phosphate + H+ (R02295, EC 2.4.2.1). Catalysed by purine-nucleoside phosphorylase: AQ980_22490.
* NAD+ <=> NADP+. ATP + NAD+ <=> ADP + NADP+ (R00104, EC 2.7.1.23). Catalysed by NAD+ kinase: ppnK (AQ980_06665), ppnK (AQ980_23810).
* dGDP <=> dGTP. dGTP + Pyruvate <=> dGDP + Phosphoenolpyruvate (R01858, EC 2.7.1.40). Catalysed by pyruvate kinase: AQ980_06885, AQ980_13375.
* dGDP <=> dGMP. ATP + dGMP <=> ADP + dGDP (R02090, EC 2.7.4.8). Catalysed by guanylate kinase: AQ980_10560.
* 4-Methyl-2-oxopentanoate <=> L-Leucine. L-Leucine + H2O + NAD+ <=> 4-Methyl-2-oxopentanoate + Ammonia + NADH + H+ (R01088, EC 1.4.1.9). Catalysed by leucine dehydrogenase: AQ980_09010.
* Links Enzyme N6-(lipoyl)lysine + 4-Methyl-2-oxopentanoate and [Dihydrolipoyllysine-residue (2-methylpropanoyl)transferase] S-(3-methylbutanoyl)dihydrolipoyllysine. 4-Methyl-2-oxopentanoate + Enzyme N6-(lipoyl)lysine <=> [Dihydrolipoyllysine-residue (2-methylpropanoyl)transferase] S-(3-methylbutanoyl)dihydrolipoyllysine + CO2 (R01702, EC 1.2.4.4). Catalysed by 2-oxoisovalerate dehydrogenase E1 component subunit alpha: AQ980_09025; 2-oxoisovalerate dehydrogenase E1 component subunit beta: AQ980_09030.
* L-Alanine <=> D-Alanine (R00401, EC 5.1.1.1). Catalysed by alanine racemase: AQ980_19470.
* Formate <=> CO2. Formate + NAD+ <=> H+ + CO2 + NADH (R00519, EC 1.17.1.9). Catalysed by formate dehydrogenase major subunit: AQ980_12095, AQ980_27670.
* Formate <=> Oxalate. Oxalate <=> Formate + CO2 (R00522, EC 4.1.1.2). Catalysed by oxalate decarboxylase: AQ980_24985.
* N(omega)-Hydroxyarginine <=> Nitric oxide. 2 N(omega)-Hydroxyarginine + Reduced flavodoxin + 2 Oxygen <=> 2 L-Citrulline + 2 Nitric oxide + Oxidized flavodoxin + 2 H2O (R11713, EC 1.14.14.47). Catalysed by nitric-oxide synthase, bacterial: AQ980_02070.
* 4-Guanidinobutanamide <=> 4-Guanidinobutanoate. 4-Guanidinobutanamide + H2O <=> 4-Guanidinobutanoate + Ammonia (R03180, EC 3.5.1.4). Catalysed by amidase: AQ980_14195, AQ980_19815.
* L-Arginine <=> D-Arginine (R00567, EC 5.1.1.10). Catalysed by amino-acid racemase: AQ980_06075, AQ980_18735.
* D-Arginine <=> 5-Guanidino-2-oxopentanoate. D-Arginine + 2-Oxo acid <=> 5-Guanidino-2-oxopentanoate + D-Amino acid (R02924, EC 2.6.1.21). Catalysed by D-alanine transaminase: AQ980_03160, AQ980_18575.
* L-Arginine <=> N(omega)-Hydroxyarginine. 2 L-Arginine + 2 Reduced flavodoxin + 2 Oxygen <=> 2 N(omega)-Hydroxyarginine + 2 Oxidized flavodoxin + 2 H2O (R11712, EC 1.14.14.47). Catalysed by nitric-oxide synthase, bacterial: AQ980_02070.
* L-Citrulline <=> L-Arginine. 2 L-Arginine + 3 Reduced flavodoxin + 4 Oxygen <=> 2 L-Citrulline + 2 Nitric oxide + 3 Oxidized flavodoxin + 4 H2O (R11711, EC 1.14.14.47). Catalysed by nitric-oxide synthase, bacterial: AQ980_02070.
* Indole <=> L-Tryptophan. L-Serine + Indole <=> L-Tryptophan + H2O (R00674, EC 4.2.1.20). Catalysed by tryptophan synthase alpha chain: AQ980_23610; tryptophan synthase beta chain: AQ980_23615.
* D-Gluconic acid <=> 6-Phospho-D-gluconate. ATP + D-Gluconic acid <=> ADP + 6-Phospho-D-gluconate (R01737, EC 2.7.1.12). Catalysed by gluconokinase: AQ980_13140.
* Tryptamine <=> Indole-3-acetaldehyde. Tryptamine + H2O + Oxygen <=> Indole-3-acetaldehyde + Ammonia + Hydrogen peroxide (R02173, EC 1.4.3.4). Catalysed by monoamine oxidase: AQ980_20055, AQ980_20560.
* Thymine <=> Thymidine. Thymidine + Orthophosphate <=> Thymine + 2-Deoxy-D-ribose 1-phosphate (R01570, EC 2.4.2.2). Catalysed by pyrimidine-nucleoside phosphorylase: deoA.
* Thymidine <=> dTMP. ATP + Thymidine <=> ADP + dTMP (R01567, EC 2.7.1.21). Catalysed by thymidine kinase: AQ980_02670.
* Thymidine <=> dTMP. dTMP + H2O <=> Thymidine + Orthophosphate (R01569, EC 3.1.3.5). Catalysed by 5'-nucleotidase: AQ980_11445.
* Urea <=> HCO3-. Urea + 2 H2O <=> HCO3- + 2 Ammonia (R13420, EC 3.5.1.5). Catalysed by urease subunit alpha: ureC (AQ980_11735); urease subunit beta: AQ980_11730; urease subunit gamma: AQ980_11725.
* HCO3- <=> CO2. HCO3- + H+ <=> CO2 + H2O (R10092, EC 4.2.1.1). Catalysed by carbonic anhydrase: AQ980_05845.
* Tetrahydrobiopterin <=> 4a-Hydroxytetrahydrobiopterin. L-Phenylalanine + Tetrahydrobiopterin + Oxygen <=> L-Tyrosine + 4a-Hydroxytetrahydrobiopterin (R07211, EC 1.14.16.1). Catalysed by phenylalanine-4-hydroxylase: AQ980_08030.
* 4a-Hydroxytetrahydrobiopterin <=> Dihydrobiopterin. 4a-Hydroxytetrahydrobiopterin <=> Dihydrobiopterin + H2O (R04734, EC 4.2.1.96). Catalysed by 4a-hydroxytetrahydrobiopterin dehydratase: AQ980_08025.
* Tyramine <=> 4-Hydroxyphenylacetaldehyde. Tyramine + H2O + Oxygen <=> 4-Hydroxyphenylacetaldehyde + Ammonia + Hydrogen peroxide (R02382, EC 1.4.3.4). Catalysed by monoamine oxidase: AQ980_20055, AQ980_20560.
* S-(Hydroxymethyl)glutathione <=> S-Formylglutathione. S-(Hydroxymethyl)glutathione + NAD+ <=> S-Formylglutathione + NADH + H+ (R06983, EC 1.1.1.284). Catalysed by S-(hydroxymethyl)glutathione dehydrogenase / alcohol dehydrogenase: AQ980_16820.
* Molybdoenzyme molybdenum cofactor <=> Guanylyl molybdenum cofactor. Molybdoenzyme molybdenum cofactor + GTP <=> Guanylyl molybdenum cofactor + Diphosphate (R11581, EC 2.7.7.77). Catalysed by molybdenum cofactor guanylyltransferase: AQ980_06035.
* Dopamine <=> 3,4-Dihydroxyphenylacetaldehyde. Dopamine + H2O + Oxygen <=> 3,4-Dihydroxyphenylacetaldehyde + Ammonia + Hydrogen peroxide (R04300, EC 1.4.3.4). Catalysed by monoamine oxidase: AQ980_20055, AQ980_20560.
* 3-Methoxytyramine <=> 3-Methoxy-4-hydroxyphenylacetaldehyde. 3-Methoxytyramine + H2O + Oxygen <=> 3-Methoxy-4-hydroxyphenylacetaldehyde + Hydrogen peroxide + Ammonia (R04890, EC 1.4.3.4). Catalysed by monoamine oxidase: AQ980_20055, AQ980_20560.
* Propanoate <=> Propanoyl-CoA. ATP + Propanoate + CoA <=> AMP + Diphosphate + Propanoyl-CoA (R00925, EC 6.2.1.1). Catalysed by acetyl-CoA synthetase: AQ980_06550, AQ980_06650, AQ980_13905.
* Propanoate <=> Propanoyl phosphate. ATP + Propanoate <=> ADP + Propanoyl phosphate (R01353, EC 2.7.2.1). Catalysed by acetate kinase: AQ980_06690.
* D-Tagatose 6-phosphate <=> D-Tagatose 1,6-bisphosphate. D-Tagatose 6-phosphate + ATP <=> D-Tagatose 1,6-bisphosphate + ADP (R03236, EC 2.7.1.11). Catalysed by 6-phosphofructokinase 1: AQ980_06880.
* D-Tagatose 6-phosphate <=> D-Tagatose 1,6-bisphosphate. CTP + D-Tagatose 6-phosphate <=> CDP + D-Tagatose 1,6-bisphosphate (R03237, EC 2.7.1.11). Catalysed by 6-phosphofructokinase 1: AQ980_06880.
* D-Tagatose 6-phosphate <=> D-Tagatose 1,6-bisphosphate. UTP + D-Tagatose 6-phosphate <=> UDP + D-Tagatose 1,6-bisphosphate (R03238, EC 2.7.1.11). Catalysed by 6-phosphofructokinase 1: AQ980_06880.
* D-Tagatose 6-phosphate <=> D-Tagatose 1,6-bisphosphate. ITP + D-Tagatose 6-phosphate <=> IDP + D-Tagatose 1,6-bisphosphate (R03239, EC 2.7.1.11). Catalysed by 6-phosphofructokinase 1: AQ980_06880.
* myo-Inositol 4-phosphate <=> myo-Inositol. myo-Inositol 4-phosphate + H2O <=> myo-Inositol + Orthophosphate (R01186, EC 3.1.3.25). Catalysed by myo-inositol-1(or 4)-monophosphatase: AQ980_10130.
* Agmatine <=> N-Carbamoylputrescine. Agmatine + H2O <=> N-Carbamoylputrescine + Ammonia (R01416, EC 3.5.3.12). Catalysed by agmatine deiminase: AQ980_12645, AQ980_12665.
* 4-Aminobutyraldehyde <=> 4-Aminobutanoate. 4-Aminobutyraldehyde + NADP+ + H2O <=> 4-Aminobutanoate + NADPH + H+ (R01986, EC 1.2.1.3). Catalysed by aldehyde dehydrogenase (NAD+): AQ980_12190, AQ980_15425, AQ980_23390.
* 4-Aminobutyraldehyde <=> 4-Aminobutanoate. 4-Aminobutyraldehyde + NAD+ + H2O <=> 4-Aminobutanoate + NADH + H+ (R02549, EC 1.2.1.3). Catalysed by aldehyde dehydrogenase (NAD+): AQ980_12190, AQ980_15425, AQ980_23390.
* Putrescine <=> N-Acetylputrescine. Acetyl-CoA + Putrescine <=> CoA + N-Acetylputrescine (R01154, EC 2.3.1.57). Catalysed by diamine N-acetyltransferase: AQ980_04075, AQ980_14600, AQ980_20030.
* 5-Hydroxy-N-formylkynurenine <=> 5-Hydroxykynurenine. 5-Hydroxy-N-formylkynurenine + H2O <=> 5-Hydroxykynurenine + Formate (R04911, EC 3.5.1.9). Catalysed by arylformamidase: AQ980_14990.
* L-Noradrenaline <=> 3,4-Dihydroxymandelaldehyde. L-Noradrenaline + H2O + Oxygen <=> 3,4-Dihydroxymandelaldehyde + Ammonia + Hydrogen peroxide (R02532, EC 1.4.3.4). Catalysed by monoamine oxidase: AQ980_20055, AQ980_20560.
* 3,4-Dihydroxymandelaldehyde <=> L-Adrenaline. L-Adrenaline + H2O + Oxygen <=> 3,4-Dihydroxymandelaldehyde + Methylamine + Hydrogen peroxide (R02919, EC 1.4.3.4). Catalysed by monoamine oxidase: AQ980_20055, AQ980_20560.
* L-Metanephrine <=> 3-Methoxy-4-hydroxyphenylglycolaldehyde. L-Metanephrine + H2O + Oxygen <=> 3-Methoxy-4-hydroxyphenylglycolaldehyde + Hydrogen peroxide + Methylamine (R04894, EC 1.4.3.4). Catalysed by monoamine oxidase: AQ980_20055, AQ980_20560.
* 3,4-Dihydroxymandelaldehyde <=> 3,4-Dihydroxyphenylethyleneglycol. 3,4-Dihydroxyphenylethyleneglycol + NAD+ <=> 3,4-Dihydroxymandelaldehyde + NADH + H+ (R04880, EC 1.1.1.1). Catalysed by alcohol dehydrogenase: AQ980_12595; S-(hydroxymethyl)glutathione dehydrogenase / alcohol dehydrogenase: AQ980_16820; acetaldehyde dehydrogenase / alcohol dehydrogenase: AQ980_07965; alcohol dehydrogenase, propanol-preferring: adhP.
* L-Normetanephrine <=> 3-Methoxy-4-hydroxyphenylglycolaldehyde. L-Normetanephrine + H2O + Oxygen <=> 3-Methoxy-4-hydroxyphenylglycolaldehyde + Ammonia + Hydrogen peroxide (R04893, EC 1.4.3.4). Catalysed by monoamine oxidase: AQ980_20055, AQ980_20560.
* L-Glutamate 5-semialdehyde <=> L-Glutamate. L-Glutamate 5-semialdehyde + NAD+ + H2O <=> L-Glutamate + NADH + H+ (R00245, EC 1.2.1.88). Catalysed by 1-pyrroline-5-carboxylate dehydrogenase: AQ980_29245.
* sn-Glycerol 3-phosphate <=> Glycerone phosphate. sn-Glycerol 3-phosphate + NAD+ <=> Glycerone phosphate + NADH + H+ (R00842, EC 1.1.1.94). Catalysed by glycerol-3-phosphate dehydrogenase (NAD(P)+): AQ980_22280.
* sn-Glycerol 3-phosphate <=> Glycerone phosphate. sn-Glycerol 3-phosphate + NADP+ <=> Glycerone phosphate + NADPH + H+ (R00844, EC 1.1.1.94). Catalysed by glycerol-3-phosphate dehydrogenase (NAD(P)+): AQ980_22280.
* sn-Glycerol 3-phosphate <=> Glycerol. ATP + Glycerol <=> ADP + sn-Glycerol 3-phosphate (R00847, EC 2.7.1.30). Catalysed by glycerol kinase: glpK (AQ980_24965).
* sn-Glycerol 3-phosphate <=> 1-Acyl-sn-glycerol 3-phosphate. Acyl phosphate + sn-Glycerol 3-phosphate <=> 1-Acyl-sn-glycerol 3-phosphate + Orthophosphate (R12241, EC 2.3.1.275). Catalysed by acyl phosphate:glycerol-3-phosphate acyltransferase: AQ980_11930.
* Diglucosyldiacylglycerol <=> Glycerophosphoglycoglycerolipid. Phosphatidylglycerol + Diglucosyldiacylglycerol <=> 1,2-Diacyl-sn-glycerol + Glycerophosphoglycoglycerolipid (R05081, EC 2.7.8.20). Catalysed by lipoteichoic acid synthase: AQ980_15950.
* alpha-Kojibiosyldiacylglycerol <=> Glycerophosphoglycoglycerolipid. Phosphatidylglycerol + alpha-Kojibiosyldiacylglycerol <=> 1,2-Diacyl-sn-glycerol + Glycerophosphoglycoglycerolipid (R10849, EC 2.7.8.20). Catalysed by lipoteichoic acid synthase: AQ980_15950.
* N-Acetyl-D-glucosamine 6-phosphate <=> N-Acetylmuramic acid 6-phosphate. (R)-Lactate + N-Acetyl-D-glucosamine 6-phosphate <=> N-Acetylmuramic acid 6-phosphate + H2O (R08555, EC 4.2.1.126). Catalysed by N-acetylmuramic acid 6-phosphate etherase: murQ (AQ980_26120).
* Cardiolipin <=> Phosphatidylglycerol. 2 Phosphatidylglycerol <=> Cardiolipin + Glycerol (R07390, EC 2.7.8.-). Catalysed by cardiolipin synthase A/B: AQ980_21085, AQ980_23855.
* D-Glucose 6-phosphate <=> D-Glucose. ATP + D-Glucose <=> ADP + D-Glucose 6-phosphate (R00299, EC 2.7.1.2). Catalysed by glucokinase: AQ980_08500.
* D-Ornithine <=> 5-Amino-2-oxopentanoic acid. D-Ornithine + 2-Oxo acid <=> 5-Amino-2-oxopentanoic acid + D-Amino acid (R02459, EC 2.6.1.21). Catalysed by D-alanine transaminase: AQ980_03160, AQ980_18575.
* Glutathione disulfide <=> Glutathione. Hydrogen peroxide + 2 Glutathione <=> Glutathione disulfide + 2 H2O (R00274, EC 1.11.1.9). Catalysed by glutathione peroxidase: AQ980_19190.
* L-Fuculose 1-phosphate <=> Glycerone phosphate. L-Fuculose 1-phosphate <=> Glycerone phosphate + (S)-Lactaldehyde (R02262, EC 4.1.2.17). Catalysed by L-fuculose-phosphate aldolase: AQ980_28740.
* Peptide <=> L-Proline. Peptide + H2O <=> L-Proline + Peptide (R00135, EC 3.4.11.5). Catalysed by proline iminopeptidase: AQ980_06530, AQ980_18765.
* L-Asparagine <=> L-Aspartate. ATP + L-Aspartate + Ammonia <=> AMP + Diphosphate + L-Asparagine (R00483, EC 6.3.1.1). Catalysed by aspartate--ammonia ligase: AQ980_21030.
* L-Asparagine <=> L-Aspartate. ATP + L-Aspartate + L-Glutamine + H2O <=> AMP + Diphosphate + L-Asparagine + L-Glutamate (R00578, EC 6.3.5.4). Catalysed by asparagine synthase (glutamine-hydrolysing): AQ980_13685, AQ980_24370.
* ITP <=> IDP. ITP + H2O <=> IDP + Orthophosphate (R00719, EC 3.6.1.73). Catalysed by inosine/xanthosine triphosphatase: yjjX (AQ980_06360).
* Ethanol <=> Acetaldehyde. Ethanol + NAD+ <=> Acetaldehyde + NADH + H+ (R00754, EC 1.1.1.1). Catalysed by alcohol dehydrogenase: AQ980_12595; S-(hydroxymethyl)glutathione dehydrogenase / alcohol dehydrogenase: AQ980_16820; acetaldehyde dehydrogenase / alcohol dehydrogenase: AQ980_07965; alcohol dehydrogenase, propanol-preferring: adhP.
* D-Ribose <=> D-Ribose 5-phosphate. ATP + D-Ribose <=> ADP + D-Ribose 5-phosphate (R01051, EC 2.7.1.15). Catalysed by ribokinase: AQ980_27290.
* Butanal <=> Butanoyl-CoA. Butanal + CoA + NAD+ <=> Butanoyl-CoA + NADH + H+ (R01172, EC 1.2.1.10). Catalysed by acetaldehyde dehydrogenase / alcohol dehydrogenase: AQ980_07965.
* 2-Oxosuccinamate <=> Oxaloacetate. 2-Oxosuccinamate + H2O <=> Oxaloacetate + Ammonia (R00348, EC 3.5.1.3). Catalysed by omega-amidase: AQ980_09680.
* Deoxycytidine <=> dCMP. dCMP + H2O <=> Deoxycytidine + Orthophosphate (R01664, EC 3.1.3.5). Catalysed by 5'-nucleotidase: AQ980_11445.
* Butanoylphosphate <=> Butanoic acid. ATP + Butanoic acid <=> ADP + Butanoylphosphate (R01688, EC 2.7.2.7). Catalysed by butyrate kinase: AQ980_09015.
* Butanoic acid <=> Butanoyl-CoA. Butanoyl-CoA + Acetate <=> Butanoic acid + Acetyl-CoA (R01179, EC 2.8.3.8). Catalysed by acetate CoA/acetoacetate CoA-transferase alpha subunit: AQ980_18390; acetate CoA/acetoacetate CoA-transferase beta subunit: AQ980_18385.
* (R)-S-Lactoylglutathione <=> (R)-Lactate. (R)-S-Lactoylglutathione + H2O <=> Glutathione + (R)-Lactate (R01736, EC 3.1.2.6). Catalysed by hydroxyacylglutathione hydrolase: AQ980_08510, AQ980_12530.
* 2-Keto-D-gluconic acid <=> D-Gluconic acid. D-Gluconic acid + NADP+ <=> 2-Keto-D-gluconic acid + NADPH + H+ (R01739, EC 1.1.1.215). Catalysed by glyoxylate/hydroxypyruvate/2-ketogluconate reductase: AQ980_05275.
* Imidazole-4-acetaldehyde <=> Imidazole-4-acetate. Imidazole-4-acetaldehyde + NAD+ + H2O <=> Imidazole-4-acetate + NADH + H+ (R04065, EC 1.2.1.3). Catalysed by aldehyde dehydrogenase (NAD+): AQ980_12190, AQ980_15425, AQ980_23390.
* N-Methylhistamine <=> Methylimidazole acetaldehyde. N-Methylhistamine + H2O + Oxygen <=> Methylimidazole acetaldehyde + Ammonia + Hydrogen peroxide (R04674, EC 1.4.3.4). Catalysed by monoamine oxidase: AQ980_20055, AQ980_20560.
* (S)-Lactaldehyde <=> Methylglyoxal. (S)-Lactaldehyde + NADP+ <=> Methylglyoxal + NADPH + H+ (R02260, EC 1.1.1.283). Catalysed by methylglyoxal/glyoxal reductase: AQ980_00735, AQ980_04155, AQ980_09355.
* Nicotinamide-beta-riboside <=> Nicotinamide. Nicotinamide-beta-riboside + Orthophosphate <=> Nicotinamide + alpha-D-Ribose 1-phosphate (R02294, EC 2.4.2.1). Catalysed by purine-nucleoside phosphorylase: AQ980_22490.
* Nicotinamide-beta-riboside <=> Nicotinamide D-ribonucleotide. Nicotinamide D-ribonucleotide + H2O <=> Nicotinamide-beta-riboside + Orthophosphate (R02323, EC 3.1.3.5). Catalysed by 5'-nucleotidase: AQ980_11445.
* Deoxyuridine <=> dUMP. ATP + Deoxyuridine <=> ADP + dUMP (R02099, EC 2.7.1.21). Catalysed by thymidine kinase: AQ980_02670.
* Deoxyuridine <=> dUMP. dUMP + H2O <=> Deoxyuridine + Orthophosphate (R02102, EC 3.1.3.5). Catalysed by 5'-nucleotidase: AQ980_11445.
* Deoxyuridine <=> Uracil. Deoxyuridine + Orthophosphate <=> Uracil + 2-Deoxy-D-ribose 1-phosphate (R02484, EC 2.4.2.2, 2.4.2.1). Catalysed by pyrimidine-nucleoside phosphorylase: deoA; purine-nucleoside phosphorylase: AQ980_22490.
* (R)-S-Lactoylglutathione <=> Methylglyoxal. (R)-S-Lactoylglutathione <=> Glutathione + Methylglyoxal (R02530, EC 4.4.1.5). Catalysed by lactoylglutathione lyase: AQ980_03235, AQ980_16245, AQ980_17110, AQ980_19240.
* 2-Deoxy-D-ribose 5-phosphate <=> D-Glyceraldehyde 3-phosphate. 2-Deoxy-D-ribose 5-phosphate <=> D-Glyceraldehyde 3-phosphate + Acetaldehyde (R01066, EC 4.1.2.4). Catalysed by deoxyribose-phosphate aldolase: AQ980_20700.
* 2-Deoxy-D-ribose 5-phosphate <=> Deoxyribose. 2-Deoxy-D-ribose 5-phosphate + ADP <=> Deoxyribose + ATP (R02750, EC 2.7.1.15). Catalysed by ribokinase: AQ980_27290.
* 3-Oxoacyl-[acyl-carrier protein] <=> (3R)-3-Hydroxyacyl-[acyl-carrier protein]. (3R)-3-Hydroxyacyl-[acyl-carrier protein] + NADP+ <=> 3-Oxoacyl-[acyl-carrier protein] + NADPH + H+ (R02767, EC 1.1.1.100). Catalysed by 3-oxoacyl-[acyl-carrier protein] reductase: AQ980_10665.
* UDP-N-acetylmuramoyl-L-alanine <=> UDP-N-acetylmuramoyl-L-alanyl-D-glutamate. ATP + UDP-N-acetylmuramoyl-L-alanine + D-Glutamate <=> ADP + Orthophosphate + UDP-N-acetylmuramoyl-L-alanyl-D-glutamate (R02783, EC 6.3.2.9). Catalysed by UDP-N-acetylmuramoylalanine--D-glutamate ligase: murD (AQ980_10360).
* UDP-N-acetylmuramoyl-L-alanyl-gamma-D-glutamyl-L-lysine <=> UDPMurNAc(oyl-L-Ala-D-gamma-Glu-L-Lys-D-Ala-D-Ala). ATP + UDP-N-acetylmuramoyl-L-alanyl-gamma-D-glutamyl-L-lysine + D-Alanyl-D-alanine <=> ADP + Orthophosphate + UDPMurNAc(oyl-L-Ala-D-gamma-Glu-L-Lys-D-Ala-D-Ala) (R04573, EC 6.3.2.10). Catalysed by UDP-N-acetylmuramoyl-tripeptide--D-alanyl-D-alanine ligase: AQ980_00480.
* MurAc(oyl-L-Ala-D-gamma-Glu-L-Lys-D-Ala-D-Ala)-diphospho-undecaprenol <=> Undecaprenyl-diphospho-N-acetylmuramoyl-(N-acetylglucosamine)-L-alanyl-gamma-D-glutamyl-L-lysyl-D-alanyl-D-alanine. MurAc(oyl-L-Ala-D-gamma-Glu-L-Lys-D-Ala-D-Ala)-diphospho-undecaprenol + UDP-N-acetyl-alpha-D-glucosamine <=> Undecaprenyl-diphospho-N-acetylmuramoyl-(N-acetylglucosamine)-L-alanyl-gamma-D-glutamyl-L-lysyl-D-alanyl-D-alanine + UDP (R05662, EC 2.4.1.227). Catalysed by UDP-N-acetylglucosamine--N-acetylmuramyl-(pentapeptide) pyrophosphoryl-undecaprenol N-acetylglucosamine transferase: AQ980_08555, AQ980_10370.
* 5-Hydroxyindoleacetaldehyde <=> Serotonin. Serotonin + H2O + Oxygen <=> 5-Hydroxyindoleacetaldehyde + Ammonia + Hydrogen peroxide (R02908, EC 1.4.3.4). Catalysed by monoamine oxidase: AQ980_20055, AQ980_20560.
* 3-Mercaptolactate <=> Mercaptopyruvate. 3-Mercaptolactate + NAD+ <=> Mercaptopyruvate + NADH + H+ (R03104, EC 1.1.1.27). Catalysed by L-lactate dehydrogenase: ldh, AQ980_05450, AQ980_20565.
* 4-Trimethylammoniobutanal <=> 4-Trimethylammoniobutanoate. 4-Trimethylammoniobutanal + NAD+ + H2O <=> 4-Trimethylammoniobutanoate + NADH + H+ (R03283, EC 1.2.1.3). Catalysed by aldehyde dehydrogenase (NAD+): AQ980_12190, AQ980_15425, AQ980_23390.
* 2-Carboxy-2,5-dihydro-5-oxofuran-2-acetate <=> 2-Oxo-2,3-dihydrofuran-5-acetate. 2-Carboxy-2,5-dihydro-5-oxofuran-2-acetate <=> 2-Oxo-2,3-dihydrofuran-5-acetate + CO2 (R03470, EC 4.1.1.44). Catalysed by 4-carboxymuconolactone decarboxylase: AQ980_20510.
* 2',3'-Cyclic AMP <=> 3'-AMP. 2',3'-Cyclic AMP + H2O <=> 3'-AMP (R03537, EC 3.1.4.16). Catalysed by 2',3'-cyclic-nucleotide 2'-phosphodiesterase / 3'-nucleotidase: cpdB (AQ980_09230).
* 3'-AMP <=> Adenosine. 3'-AMP + H2O <=> Adenosine + Orthophosphate (R01562, EC 3.1.3.6). Catalysed by 2',3'-cyclic-nucleotide 2'-phosphodiesterase / 3'-nucleotidase: cpdB.
* 2',3'-Cyclic UMP <=> 3'-UMP. 2',3'-Cyclic UMP + H2O <=> 3'-UMP (R03538, EC 3.1.4.16). Catalysed by 2',3'-cyclic-nucleotide 2'-phosphodiesterase / 3'-nucleotidase: cpdB.
* 3'-UMP <=> Uridine. 3'-UMP + H2O <=> Uridine + Orthophosphate (R01877, EC 3.1.3.6). Catalysed by 2',3'-cyclic-nucleotide 2'-phosphodiesterase / 3'-nucleotidase: cpdB.
* Selenophosphoric acid <=> L-Selenocysteinyl-tRNA(Sec). L-Seryl-tRNA(Sec) + Selenophosphoric acid <=> L-Selenocysteinyl-tRNA(Sec) + Orthophosphate (R08219, EC 2.9.1.1). Catalysed by L-seryl-tRNA(Ser) seleniumtransferase: AQ980_05590.
* Aminoacetone <=> Methylglyoxal. Aminoacetone + H2O + Oxygen <=> Methylglyoxal + Ammonia + Hydrogen peroxide (R02529, EC 1.4.3.4). Catalysed by monoamine oxidase: AQ980_20055, AQ980_20560.
* Glutaminyl-tRNA <=> L-Glutamyl-tRNA(Gln). Glutaminyl-tRNA + L-Glutamate + Orthophosphate + ADP <=> L-Glutamyl-tRNA(Gln) + L-Glutamine + ATP + H2O (R03905, EC 6.3.5.7). Catalysed by aspartyl-tRNA(Asn)/glutamyl-tRNA(Gln) amidotransferase subunit A: gatA (AQ980_29190); aspartyl-tRNA(Asn)/glutamyl-tRNA(Gln) amidotransferase subunit B: AQ980_29185; aspartyl-tRNA(Asn)/glutamyl-tRNA(Gln) amidotransferase subunit C: AQ980_29195.
* L-Glutamyl-tRNA(Gln) <=> L-Glutamate. ATP + L-Glutamate + tRNA(Gln) <=> AMP + Diphosphate + L-Glutamyl-tRNA(Gln) (R03651, EC 6.1.1.24). Catalysed by nondiscriminating glutamyl-tRNA synthetase: AQ980_01260.
* 2',3'-Cyclic CMP <=> 3'-CMP. 2',3'-Cyclic CMP + H2O <=> 3'-CMP (R03929, EC 3.1.4.16). Catalysed by 2',3'-cyclic-nucleotide 2'-phosphodiesterase / 3'-nucleotidase: cpdB.
* 3'-CMP <=> Cytidine. 3'-CMP + H2O <=> Cytidine + Orthophosphate (R02370, EC 3.1.3.6). Catalysed by 2',3'-cyclic-nucleotide 2'-phosphodiesterase / 3'-nucleotidase: cpdB.
* 2-Methylbut-2-enoyl-CoA <=> (S)-2-Methylbutanoyl-CoA. (S)-2-Methylbutanoyl-CoA + Acceptor <=> 2-Methylbut-2-enoyl-CoA + Reduced acceptor (R03172, EC 1.3.8.1). Catalysed by butyryl-CoA dehydrogenase: AQ980_02615.
* 5-Hydroxyindoleacetaldehyde <=> 5-Hydroxyindoleacetate. 5-Hydroxyindoleacetaldehyde + NAD+ + H2O <=> 5-Hydroxyindoleacetate + H+ + NADH (R04903, EC 1.2.1.3). Catalysed by aldehyde dehydrogenase (NAD+): AQ980_12190, AQ980_15425, AQ980_23390.
* 5-Hydroxykynurenamine <=> 4,6-Dihydroxyquinoline. 5-Hydroxykynurenamine + H2O + Oxygen <=> 4,6-Dihydroxyquinoline + Ammonia + Hydrogen peroxide + H2O (R04908, EC 1.4.3.4). Catalysed by monoamine oxidase: AQ980_20055, AQ980_20560.
* L-Selenocystathionine <=> Selenohomocysteine. L-Selenocystathionine + H2O <=> Selenohomocysteine + Ammonia + Pyruvate (R04941, EC 4.4.1.13). Catalysed by cysteine-S-conjugate beta-lyase: AQ980_05260.
* Selenohomocysteine <=> L-Selenomethionine. Selenohomocysteine + 5-Methyltetrahydropteroyltri-L-glutamate <=> L-Selenomethionine + Tetrahydropteroyltri-L-glutamate (R09365, EC 2.1.1.14). Catalysed by 5-methyltetrahydropteroyltriglutamate--homocysteine methyltransferase: AQ980_09900.
* L-Selenomethionine <=> Selenomethionyl-tRNA(Met). ATP + L-Selenomethionine + tRNA(Met) <=> AMP + Diphosphate + Selenomethionyl-tRNA(Met) (R04773, EC 6.1.1.10). Catalysed by methionyl-tRNA synthetase: AQ980_01590, AQ980_04310.
* 2',3'-Cyclic GMP <=> Guanosine 3'-phosphate. 2',3'-Cyclic GMP + H2O <=> Guanosine 3'-phosphate (R05135, EC 3.1.4.16). Catalysed by 2',3'-cyclic-nucleotide 2'-phosphodiesterase / 3'-nucleotidase: cpdB.
* Guanosine 3'-phosphate <=> Guanosine. Guanosine 3'-phosphate + H2O <=> Guanosine + Orthophosphate (R02148, EC 3.1.3.6). Catalysed by 2',3'-cyclic-nucleotide 2'-phosphodiesterase / 3'-nucleotidase: cpdB.
* trans-3-Chloroacrylic acid <=> trans-3-Chloroallyl aldehyde. trans-3-Chloroallyl aldehyde + H2O <=> trans-3-Chloroacrylic acid + 2 H+ (R05237, EC 1.2.1.3). Catalysed by aldehyde dehydrogenase (NAD+): AQ980_12190, AQ980_15425, AQ980_23390.
* trans-3-Chloroallyl aldehyde <=> trans-3-Chloro-2-propene-1-ol. trans-3-Chloro-2-propene-1-ol + NAD+ <=> trans-3-Chloroallyl aldehyde + NADH + H+ (R05233, EC 1.1.1.1). Catalysed by alcohol dehydrogenase: AQ980_12595; S-(hydroxymethyl)glutathione dehydrogenase / alcohol dehydrogenase: AQ980_16820; acetaldehyde dehydrogenase / alcohol dehydrogenase: AQ980_07965; alcohol dehydrogenase, propanol-preferring: adhP.
* cis-3-Chloroacrylic acid <=> cis-3-Chloroallyl aldehyde. cis-3-Chloroallyl aldehyde + H2O <=> cis-3-Chloroacrylic acid + 2 H+ (R05238, EC 1.2.1.3). Catalysed by aldehyde dehydrogenase (NAD+): AQ980_12190, AQ980_15425, AQ980_23390.
* cis-3-Chloroallyl aldehyde <=> cis-3-Chloro-2-propene-1-ol. cis-3-Chloro-2-propene-1-ol + NAD+ <=> cis-3-Chloroallyl aldehyde + NADH + H+ (R05234, EC 1.1.1.1). Catalysed by alcohol dehydrogenase: AQ980_12595; S-(hydroxymethyl)glutathione dehydrogenase / alcohol dehydrogenase: AQ980_16820; acetaldehyde dehydrogenase / alcohol dehydrogenase: AQ980_07965; alcohol dehydrogenase, propanol-preferring: adhP.
* Chloroacetic acid <=> Chloroacetaldehyde. Chloroacetaldehyde + NAD+ + H2O <=> Chloroacetic acid + NADH + H+ (R05286, EC 1.2.1.3). Catalysed by aldehyde dehydrogenase (NAD+): AQ980_12190, AQ980_15425, AQ980_23390.
* (R)-Lipoate <=> Lipoyl-AMP. ATP + (R)-Lipoate <=> Diphosphate + Lipoyl-AMP (R07770, EC 6.3.1.20). Catalysed by lipoate---protein ligase: AQ980_24700.
* (S)-2-Aminobutanoate <=> 2-Oxobutanoate. (S)-2-Aminobutanoate + 2-Oxoglutarate <=> 2-Oxobutanoate + L-Glutamate (R10991, EC 2.6.1.42). Catalysed by branched-chain amino acid aminotransferase: AQ980_20870, AQ980_22825.
* (R)-Lipoate <=> Enzyme N6-(lipoyl)lysine. ATP + (R)-Lipoate + [Lipoyl-carrier protein]-L-lysine <=> Protein N6-(lipoyl)lysine + AMP + Diphosphate (R11143, EC 6.3.1.20). Catalysed by lipoate---protein ligase: AQ980_24700.
* Isomaltose <=> D-Glucose. Isomaltose + H2O <=> alpha-D-Glucose + D-Glucose (R01718, EC 3.2.1.10). Catalysed by oligo-1,6-glucosidase: AQ980_09840.
* Acyl-[acyl-carrier protein] <=> Acyl phosphate. Acyl-[acyl-carrier protein] + Orthophosphate <=> Acyl phosphate + Acyl-carrier protein (R12240, EC 2.3.1.274). Catalysed by phosphate acyltransferase: AQ980_10655.
* (R)-Lipoate <=> Lipoylprotein. ATP + (R)-Lipoate + Glycine cleavage system H <=> Lipoylprotein + AMP + Diphosphate (R12433, EC 6.3.1.20). Catalysed by lipoate---protein ligase: AQ980_24700.
* Dihydrolipoate <=> Dihydrolipoyl-AMP. ATP + Dihydrolipoate <=> Dihydrolipoyl-AMP + Diphosphate (R12434). Catalysed by lipoate---protein ligase: AQ980_24700.

## Other genes on the map
* AQ980_02775: ATP synthase F0F1 subunit C [K02110]
* AQ980_02805: ATP synthase F0F1 subunit epsilon [K02114]
* AQ980_10215: cytochrome B6 [K02277; EC 7.1.1.9]
* AQ980_09460: D-alanyl-D-alanine carboxypeptidase [K07258; EC 3.4.16.4]
* AQ980_20430: D-alanyl-D-alanine carboxypeptidase [K07258; EC 3.4.16.4]
* AQ980_05580: D-alanyl-D-alanine carboxypeptidase [K07260; EC 3.4.17.14]
* AQ980_13530: peptidase M15 [K07260; EC 3.4.17.14]
* AQ980_10345: stage V sporulation protein D [K08384]
* AQ980_09675: LL-diaminopimelate aminotransferase [K08969; EC 2.6.1.117]

## Modules complete in this genome
* Lysine biosynthesis, DAP aminotransferase pathway, aspartate => lysine (M00527)
* Valine/isoleucine biosynthesis, pyruvate => valine / 2-oxobutanoate => isoleucine (M00019)
* Shikimate pathway, phosphoenolpyruvate + erythrose-4P => chorismate (M00022)
* Tryptophan biosynthesis, chorismate => tryptophan (M00023)
* Riboflavin biosynthesis, plants and bacteria, GTP => riboflavin/FMN/FAD (M00125)
* Histidine biosynthesis, PRPP => histidine (M00026)
* Ornithine biosynthesis, glutamate => ornithine (M00028)
* De novo purine biosynthesis, PRPP + glutamine => IMP (M00048)
* Adenine ribonucleotide biosynthesis, IMP => ADP,ATP (M00049)
* Methionine salvage pathway (M00034)
* Polyamine biosynthesis, arginine => agmatine => putrescine => spermidine (M00133)
* GABA biosynthesis, eukaryotes, putrescine => GABA (M00135)
* Citrate cycle, first carbon oxidation, oxaloacetate => 2-oxoglutarate (M00010)
* Citrate cycle, second carbon oxidation, 2-oxoglutarate => oxaloacetate (M00011)
* Glyoxylate cycle (M00012)
* Glycolysis, core module involving three-carbon compounds (M00002)
* Gluconeogenesis, oxaloacetate => fructose-6P (M00003)
* Glycolysis (Embden-Meyerhof pathway), glucose => pyruvate (M00001)
* Menaquinone biosynthesis, chorismate (+ polyprenyl-PP) => menaquinol (M00116)
* Pantothenate biosynthesis, valine/L-aspartate => pantothenate (M00119)
* Lysine biosynthesis, acetyl-DAP pathway, aspartate => lysine (M00525)
* Pentose phosphate pathway, non-oxidative phase, fructose-6P => ribose-5P (M00007)
* Proline biosynthesis, glutamate => proline (M00015)
* Threonine biosynthesis, aspartate => homoserine => threonine (M00018)
* C5 isoprenoid biosynthesis, non-mevalonate pathway (M00096)
* Cytochrome c oxidase, prokaryotes (M00155)
* UDP-Glc biosynthesis, Glc => UDP-Glc (M00549)
* Glycine cleavage system (M00621)
* Isoleucine biosynthesis, threonine => 2-oxobutanoate => isoleucine (M00570)
* Pimeloyl-ACP biosynthesis, BioC-BioH pathway, malonyl-ACP => pimeloyl-ACP (M00572)
* F-type ATPase, prokaryotes and chloroplasts (M00157)
* Phosphate acetyltransferase-acetate kinase pathway, acetyl-CoA => acetate (M00579)
* Leucine biosynthesis, 2-oxoisovalerate => 2-oxoisocaproate (M00432)
* Fatty acid biosynthesis, elongation (M00083)
* Pyruvate oxidation, pyruvate => acetyl-CoA (M00307)
* Phosphatidylethanolamine (PE) biosynthesis, PA => PS => PE (M00093)
* dTDP-L-Rha biosynthesis, Glc-1P => dTDP-L-Rha (M00793)
* Glycogen biosynthesis, glucose-1P => glycogen/starch (M00854)
* Lipoic acid biosynthesis, animals and bacteria, octanoyl-ACP => dihydrolipoyl-H => dihydrolipoyl-E2 (M00883)
* Proline degradation, proline => glutamate (M00970)
* Proline metabolism (M00972)
* UDP-GlcNAc biosynthesis, prokaryotes, Fru-6P => UDP-GlcNAc (M00909)
* Thiamine salvage pathway, HMP/HET => TMP (M00899)
* UDP-MurNAc biosynthesis, Fru-6P => UDP-MurNAc (M00995)
* PreQ1 biosynthesis, GTP => 7-Aminomethyl-7-deazaguanine (M00988)
* UDP-QuiNAc biosynthesis, UDP-GlcNAc => UDP-QuiNAc (M01009)
* Methylcitrate cycle (M00982)
* UDP-XylNAc biosynthesis, UDP-GlcNAc => UDP-XylNAc (M01005)

## Related pathways
* Glycolysis / Gluconeogenesis; Citrate cycle (TCA cycle); Pentose phosphate pathway; Pentose and glucuronate interconversions; Fructose and mannose metabolism; Galactose metabolism; Ascorbate and aldarate metabolism; Fatty acid biosynthesis; Fatty acid degradation; Ubiquinone and other terpenoid-quinone biosynthesis; Oxidative phosphorylation; Arginine biosynthesis; Purine metabolism; Pyrimidine metabolism; Alanine, aspartate and glutamate metabolism; Glycine, serine and threonine metabolism; Monobactam biosynthesis; Cysteine and methionine metabolism; Valine, leucine and isoleucine degradation; Valine, leucine and isoleucine biosynthesis; Lysine biosynthesis; Lysine degradation; Penicillin and cephalosporin biosynthesis; Arginine and proline metabolism; Carbapenem biosynthesis; Histidine metabolism; Tyrosine metabolism; Phenylalanine metabolism; Chlorocyclohexane and chlorobenzene degradation; Benzoate degradation; Tryptophan metabolism; Phenylalanine, tyrosine and tryptophan biosynthesis; Novobiocin biosynthesis; beta-Alanine metabolism; Taurine and hypotaurine metabolism; Phosphonate and phosphinate metabolism; Selenocompound metabolism; Cyanoamino acid metabolism; D-Amino acid metabolism; Glutathione metabolism; Starch and sucrose metabolism; Amino sugar and nucleotide sugar metabolism; Streptomycin biosynthesis; Polyketide sugar unit biosynthesis; Acarbose and validamycin biosynthesis; O-Antigen nucleotide sugar biosynthesis; O-Antigen repeat unit biosynthesis; Exopolysaccharide biosynthesis; Peptidoglycan biosynthesis; Teichoic acid biosynthesis; Glycerolipid metabolism; Inositol phosphate metabolism; Glycerophospholipid metabolism; alpha-Linolenic acid metabolism; Pyruvate metabolism; Xylene degradation; Chloroalkane and chloroalkene degradation; Naphthalene degradation; Aminobenzoate degradation; Glyoxylate and dicarboxylate metabolism; Propanoate metabolism; Styrene degradation; Butanoate metabolism; C5-Branched dibasic acid metabolism; One carbon pool by folate; Methane metabolism; Carbon fixation by Calvin cycle; Other carbon fixation pathways; Thiamine metabolism; Riboflavin metabolism; Vitamin B6 metabolism; Nicotinate and nicotinamide metabolism; Pantothenate and CoA biosynthesis; Biotin metabolism; Lipoic acid metabolism; Folate biosynthesis; Porphyrin metabolism; Terpenoid backbone biosynthesis; Pinene, camphor and geraniol degradation; Nitrogen metabolism; Sulfur metabolism; Biosynthesis of various plant secondary metabolites; Biosynthesis of siderophore group nonribosomal peptides
